Vitamin B12 metabolism in Staphylococcus aureus subsp aureus CIG1233
Subsystem of AGORA2 Staphylococcus aureus subsp aureus CIG1233, a genome-scale metabolic model of Staphylococcus aureus subsp aureus CIG1233, version 2.01. It holds 11 reactions and 3 genes.

1. Cobinamide adenyltransferase (CBIAT), EC 2.5.1.17
   ATP + Cobinamide + H+ <-> Adenosyl cobinamide + triphosphate(5-)  (cytosol)

2. Adenosyl cobinamide kinase (ADOCBIK), EC 2.7.1.156
   Adenosyl cobinamide + ATP -> Adenosyl cobinamide phosphate + ADP + H+  (cytosol)

3. Adenosyl cobinamide phosphate guanyltransferase (ACBIPGT), EC 2.7.1.156
   Adenosyl cobinamide phosphate + GTP + H+ -> Adenosine-GDP-cobinamide + Diphosphate  (cytosol)

4. Adenosylcobalamin 5-phosphate synthase (ADOCBLS), EC 3.1.3.73
   Adenosine-GDP-cobinamide + N1-(alpha-D-ribosyl)-5,6-dimethylbenzimidazole -> Adenosylcobalamin + GMP + H+  (cytosol)

5. cob(I)alamin adenosyltransferase (CBLAT), EC 2.5.1.17
   ATP + Cob(I)alamin + H+ <-> Adenosylcobalamin + triphosphate(5-)  (cytosol)

6. Oxygen Independent coproporphyrinogen-III oxidase (CPPPGO2), EC 1.3.99.22
   2 S-Adenosyl-L-methionine + Coproporphyrinogen III -> 2 CO2 + 2 5-Deoxyadenosine + 2 L-methionine + Protoporphyrinogen IX  (cytosol)

7. alpha-ribazole 5-phosphate phosphatase (RZ5PP), EC 3.1.3.-
   N1-(5-Phospho-alpha-D-ribosyl)-5,6-dimethylbenzimidazole + H2O -> phosphate + N1-(alpha-D-ribosyl)-5,6-dimethylbenzimidazole  (cytosol)

8. S adenosyl L methionine uroporphyrinogen III C methyltransferase (UPP3MT3)
   S-Adenosyl-L-methionine + Uroporphyrinogen III <-> S-Adenosyl-L-homocysteine + H+ + Precorrin 1  (cytosol)
   Genes: DH53_RS04900

9. S adenosyl L methionine precorrin 1 C methyltransferase (P1CM)
   S-Adenosyl-L-methionine + Precorrin 1 <-> S-Adenosyl-L-homocysteine + dihydrosirohydrochlorin  (cytosol)
   Genes: DH53_RS04900

10. sirohydrochlorin dehydrogenase (NAD) (SHCHD2), EC 1.3.1.76, 2.1.1.107
   dihydrosirohydrochlorin + NAD+ -> H+ + NADH + sirohydrochlorin  (cytosol)
   Genes: 931447.3.238_2.peg or 931447.3.447_1.peg

11. sirohydrochlorin ferrochelatase (SHCHF), EC 2.1.1.107, 1.3.1.76, 4.99.1.4
   Fe2+ + sirohydrochlorin -> 3 H+ + Siroheme  (cytosol)

Genes: DH53_RS04900, 931447.3.238_2.peg, 931447.3.447_1.peg